Chlorocyclohexane and chlorobenzene degradation in Ailuropoda melanoleuca
Subsystem of Path2Models BMID000000141599, a genome-scale metabolic model of Ailuropoda melanoleuca. It holds 2 reactions and 1 gene.
The model assigns no subsystems; reactions are grouped by the KEGG pathway of their KEGG reaction, so a group may be only a fragment of its pathway. Arrows are two-way because the pipeline did not curate directions.

- H2O + 2,5-dichloro-trans-dienelactone ⇌ H(+) + 2,5-dichloro-4-oxohex-2-enedioate(2-) in the intracellular. 4-carboxymethylenebut-2-en-4-olide lactonohydrolase (EC 3.1.1.45), encoded by CMBL.
- H2O + cis-2-chloro-4-carboxylatomethylenebut-2-en-1,4-olide ⇌ H(+) + 2-chloromaleylacetate in the intracellular. R05511 (EC 3.1.1.45), encoded by CMBL.